A KEGG organism pathway
Organism: Campylobacter sp. GTC17093
Genes are placed on KEGG's reference pathway by orthology. The organism may not use every step.
Only part of this genome's gene assignments is listed here.

[Reaction sequence 1 (genes listed for only part of it)]
(1) Nitrate <=> Nitrite. Nitrite + Acceptor + H2O <=> Nitrate + Reduced acceptor (R00798, EC 1.7.99.-). Catalysed by nitrate reductase (cytochrome): napA (GTC17093_01300). Alternatively: 2 Ferrocytochrome + Nitrate <=> 2 Ferricytochrome + Nitrite + H2O (R03071, EC 1.9.6.1). Catalysed by nitrate reductase (cytochrome): napA.
(2) Nitrite <=> Ammonia. Reaction R00787 or R05712.

[Reaction sequence 2 (genes listed for only part of it)]
(1) D-Fructose 6-phosphate <=> D-Glucosamine 6-phosphate. Reaction R00768.
(2) D-Glucosamine 6-phosphate <=> alpha-D-Glucosamine 1-phosphate. Reaction R02060.
(3) alpha-D-Glucosamine 1-phosphate <=> N-Acetyl-alpha-D-glucosamine 1-phosphate. Acetyl-CoA + alpha-D-Glucosamine 1-phosphate <=> CoA + N-Acetyl-alpha-D-glucosamine 1-phosphate (R05332, EC 2.3.1.157). Catalysed by bifunctional UDP-N-acetylglucosamine pyrophosphorylase / glucosamine-1-phosphate N-acetyltransferase: glmU (GTC17093_15620).
(4) N-Acetyl-alpha-D-glucosamine 1-phosphate <=> UDP-N-acetyl-alpha-D-glucosamine. UTP + N-Acetyl-alpha-D-glucosamine 1-phosphate <=> Diphosphate + UDP-N-acetyl-alpha-D-glucosamine (R00416, EC 2.7.7.23). Catalysed by bifunctional UDP-N-acetylglucosamine pyrophosphorylase / glucosamine-1-phosphate N-acetyltransferase: glmU.

[Further reactions]
L-Methionine <=> S-Adenosyl-L-methionine. Orthophosphate + Diphosphate + S-Adenosyl-L-methionine <=> ATP + L-Methionine + H2O (R00177, EC 2.5.1.6). Catalysed by S-adenosylmethionine synthetase: metK (GTC17093_14850).
5'-Phosphoribosyl-N-formylglycinamide <=> 2-(Formamido)-N1-(5'-phosphoribosyl)acetamidine. ATP + 5'-Phosphoribosyl-N-formylglycinamide + L-Glutamine + H2O <=> ADP + Orthophosphate + 2-(Formamido)-N1-(5'-phosphoribosyl)acetamidine + L-Glutamate (R04463, EC 6.3.5.3). Catalysed by phosphoribosylformylglycinamidine synthase subunit PurL: purL (GTC17093_11100).
2-(Formamido)-N1-(5'-phosphoribosyl)acetamidine <=> Aminoimidazole ribotide. ATP + 2-(Formamido)-N1-(5'-phosphoribosyl)acetamidine <=> ADP + Orthophosphate + Aminoimidazole ribotide (R04208, EC 6.3.3.1). Catalysed by phosphoribosylformylglycinamidine cyclo-ligase: purM (GTC17093_07750).
Phosphoenolpyruvate <=> Pyruvate. ATP + Pyruvate <=> ADP + Phosphoenolpyruvate (R00200, EC 2.7.1.40). Catalysed by pyruvate kinase: pyk (GTC17093_10840).
3-(Imidazol-4-yl)-2-oxopropyl phosphate <=> L-Histidinol phosphate. L-Histidinol phosphate + 2-Oxoglutarate <=> 3-(Imidazol-4-yl)-2-oxopropyl phosphate + L-Glutamate (R03243, EC 2.6.1.9). Catalysed by histidinol-phosphate aminotransferase: hisC (GTC17093_10120).
UDP-2,3-bis(3-hydroxytetradecanoyl)glucosamine + Lipid X <=> Lipid A disaccharide. UDP-2,3-bis(3-hydroxytetradecanoyl)glucosamine + Lipid X <=> UDP + Lipid A disaccharide (R04606, EC 2.4.1.182). Catalysed by lipid-A-disaccharide synthase: lpxB (GTC17093_09970).
L-Glutamate <=> L-Glutamyl-tRNA(Glu). tRNA(Glu) + L-Glutamate + ATP <=> L-Glutamyl-tRNA(Glu) + Diphosphate + AMP (R05578, EC 6.1.1.17). Catalysed by glutamyl-tRNA synthetase: gltX_2 (GTC17093_08080).
L-Glutamyl-tRNA(Glu) <=> (S)-4-Amino-5-oxopentanoate. L-Glutamyl-tRNA(Glu) + NADPH + H+ <=> (S)-4-Amino-5-oxopentanoate + tRNA(Glu) + NADP+ (R04109, EC 1.2.1.70). Catalysed by glutamyl-tRNA reductase: hemA (GTC17093_15750).
(2S,4S)-4-Hydroxy-2,3,4,5-tetrahydrodipicolinate <=> 2,3,4,5-Tetrahydrodipicolinate. 2,3,4,5-Tetrahydrodipicolinate + NAD+ + H2O <=> (2S,4S)-4-Hydroxy-2,3,4,5-tetrahydrodipicolinate + NADH + H+ (R04198, EC 1.17.1.8). Catalysed by 4-hydroxy-tetrahydrodipicolinate reductase: dapB (GTC17093_10660).
(2S,4S)-4-Hydroxy-2,3,4,5-tetrahydrodipicolinate <=> 2,3,4,5-Tetrahydrodipicolinate. 2,3,4,5-Tetrahydrodipicolinate + NADP+ + H2O <=> (2S,4S)-4-Hydroxy-2,3,4,5-tetrahydrodipicolinate + NADPH + H+ (R04199, EC 1.17.1.8). Catalysed by 4-hydroxy-tetrahydrodipicolinate reductase: dapB.
7-Carboxy-7-carbaguanine <=> 7-Cyano-7-carbaguanine. 2 ATP + Ammonia + 7-Carboxy-7-carbaguanine <=> 2 AMP + 2 Diphosphate + 7-Cyano-7-carbaguanine (R09978, EC 6.3.4.20). Catalysed by 7-cyano-7-deazaguanine synthase: queC (GTC17093_02460).
2-Dehydro-3-deoxy-D-arabino-heptonate 7-phosphate <=> 3-Dehydroquinate. 2-Dehydro-3-deoxy-D-arabino-heptonate 7-phosphate <=> 3-Dehydroquinate + Orthophosphate (R03083, EC 4.2.3.4). Catalysed by 3-dehydroquinate synthase: aroB (GTC17093_08830).
Orotate + 5-Phospho-alpha-D-ribose 1-diphosphate <=> Orotidine 5'-phosphate. Orotidine 5'-phosphate + Diphosphate <=> Orotate + 5-Phospho-alpha-D-ribose 1-diphosphate (R01870, EC 2.4.2.10). Catalysed by orotate phosphoribosyltransferase: pyrE (GTC17093_09740).
L-Threonine <=> 2-Oxobutanoate. L-Threonine <=> 2-Oxobutanoate + Ammonia (R00996, EC 4.3.1.19). Catalysed by threonine dehydratase: ilvA (GTC17093_12270).
dTMP <=> dTDP. ATP + dTMP <=> ADP + dTDP (R02094, EC 2.7.4.9). Catalysed by dTMP kinase: tmk (GTC17093_13030).
L-Tyrosine <=> 3-(4-Hydroxyphenyl)pyruvate. L-Tyrosine + 2-Oxoglutarate <=> 3-(4-Hydroxyphenyl)pyruvate + L-Glutamate (R00734, EC 2.6.1.9). Catalysed by histidinol-phosphate aminotransferase: hisC.
L-Serine <=> Pyruvate. L-Serine <=> Pyruvate + Ammonia (R00220, EC 4.3.1.19). Catalysed by threonine dehydratase: ilvA.
Xanthosine 5'-phosphate <=> GMP. ATP + Xanthosine 5'-phosphate + Ammonia <=> AMP + Diphosphate + GMP (R01230, EC 6.3.5.2). Catalysed by GMP synthase (glutamine-hydrolysing): guaA (GTC17093_13980).
Xanthosine 5'-phosphate <=> GMP. ATP + Xanthosine 5'-phosphate + L-Glutamine + H2O <=> AMP + Diphosphate + GMP + L-Glutamate (R01231, EC 6.3.5.2). Catalysed by GMP synthase (glutamine-hydrolysing): guaA.
UDP-alpha-D-galactose <=> UDP-glucose. UDP-glucose <=> UDP-alpha-D-galactose (R00291, EC 5.1.3.2). Catalysed by UDP-glucose 4-epimerase: galE (GTC17093_15150).
Phenylpyruvate <=> L-Phenylalanine. L-Phenylalanine + 2-Oxoglutarate <=> Phenylpyruvate + L-Glutamate (R00694, EC 2.6.1.9). Catalysed by histidinol-phosphate aminotransferase: hisC.
Ubiquinone + NADH + H+ => Ubiquinol + NAD+. Ubiquinone + NADH + H+ + 4 H+ <=> Ubiquinol + NAD+ + 4 H+ (R11945, EC 7.1.1.2). Catalysed by NADH-quinone oxidoreductase subunit H: nuoH (GTC17093_06080).
D-Ribose 5-phosphate + D-Glyceraldehyde 3-phosphate + L-Glutamine <=> Pyridoxal phosphate. D-Ribose 5-phosphate + D-Glyceraldehyde 3-phosphate + L-Glutamine <=> Pyridoxal phosphate + L-Glutamate + 3 H2O + Orthophosphate (R10089, EC 4.3.3.6). Catalysed by pyridoxal 5'-phosphate synthase pdxS subunit: pdxS (GTC17093_04750).
Phosphoenolpyruvate <=> Pyruvate. Nucleoside triphosphate + Pyruvate <=> NDP + Phosphoenolpyruvate (R02320, EC 2.7.1.40). Catalysed by pyruvate kinase: pyk.
GDP <=> GTP. GTP + Pyruvate <=> GDP + Phosphoenolpyruvate (R00430, EC 2.7.1.40). Catalysed by pyruvate kinase: pyk.
Tetrahydrofolate <=> 10-Formyltetrahydrofolate. 10-Formyltetrahydrofolate + H2O <=> Formate + Tetrahydrofolate (R00944, EC 3.5.1.10). Catalysed by formyltetrahydrofolate deformylase: purU (GTC17093_10890).
dATP <=> dADP. dATP + Pyruvate <=> dADP + Phosphoenolpyruvate (R01138, EC 2.7.1.40). Catalysed by pyruvate kinase: pyk.
dCTP <=> dUTP. dCTP + H2O <=> dUTP + Ammonia (R02325, EC 3.5.4.13). Catalysed by dCTP deaminase: dcd (GTC17093_11660).
dUDP <=> dUMP. ATP + dUMP <=> ADP + dUDP (R02098, EC 2.7.4.9). Catalysed by dTMP kinase: tmk.
dGDP <=> dGTP. dGTP + Pyruvate <=> dGDP + Phosphoenolpyruvate (R01858, EC 2.7.1.40). Catalysed by pyruvate kinase: pyk.

[Other genes on the map]
ccoO (GTC17093_07890): cytochrome c oxidase cbb3-type subunit II [K00405]
atpA (GTC17093_05850): F-type H+/Na+-transporting ATPase subunit alpha [K02111; EC 7.1.2.2, 7.2.2.1]
atpD (GTC17093_05830): F-type H+/Na+-transporting ATPase subunit beta [K02112; EC 7.1.2.2, 7.2.2.1]
atpC (GTC17093_05820): F-type H+-transporting ATPase subunit epsilon [K02114]

This pathway is Metabolic pathways - Campylobacter sp. GTC17093.
KEGG pathway camq01100
Class: Pathway map

[Modules complete in this genome]
Cytochrome c oxidase, cbb3-type (M00156)
Dissimilatory nitrate reduction, nitrate => ammonia (M00530)
Isoleucine biosynthesis, threonine => 2-oxobutanoate => isoleucine (M00570)
F-type ATPase, prokaryotes and chloroplasts (M00157)
UDP-GlcNAc biosynthesis, prokaryotes, Fru-6P => UDP-GlcNAc (M00909)
PreQ1 biosynthesis, GTP => 7-Aminomethyl-7-deazaguanine (M00988)
